# DNA replication - Corynebacterium diphtheriae HC02
KEGG pathway cde03030
Organism: Corynebacterium diphtheriae HC02 (Prokaryotes > Bacteria > Actinomycetota > Corynebacterium)
Projected from a reference pathway through KEGG orthologs, so not all of it need apply to this organism.
Class: Genetic Information Processing > Replication and repair

A complex network of interacting proteins and enzymes is required for DNA replication. Generally, DNA replication follows a multistep enzymatic pathway. At the DNA replication fork, a DNA helicase (DnaB or MCM complex) precedes the DNA synthetic machinery and unwinds the duplex parental DNA in cooperation with the SSB or RPA. On the leading strand, replication occurs continuously in a 5 to 3 direction, whereas on the lagging strand, DNA replication occurs discontinuously by synthesis and joining of short Okazaki fragments. In prokaryotes, the leading strand replication apparatus consists of a DNA polymerase (pol III core), a sliding clamp (beta), and a clamp loader (gamma delta complex). The DNA primase (DnaG) is needed to form RNA primers. Normally, during replication of the lagging-strand DNA template, an RNA primer is removed either by an RNase H or by the 5 to 3 exonuclease activity of DNA pol I, and the DNA ligase joins the Okazaki fragments. In eukaryotes, three DNA polymerases (alpha, delta, and epsilon) have been identified. DNA primase forms a permanent complex with DNA polymerase alpha. PCNA and RFC function as a clamp and a clamp loader. FEN 1 and RNase H1 remove the RNA from the Okazaki fragments and DNA ligase I joins the DNA.

Genes:
  CDHC02_0217: putative surface-anchored fimbrial subunit [K02342; EC 2.7.7.7]
  CDHC02_0985: DNA polymerase III subunit epsilon [K02342; EC 2.7.7.7]
  CDHC02_1459: putative DNA polymerase III epsilon subunit [K02342; EC 2.7.7.7]
  dnaE (CDHC02_1466): DNA polymerase III subunit alpha [K02337; EC 2.7.7.7]
  dnaX (CDHC02_0212): DNA polymerase III subunits gamma and tau [K02343; EC 2.7.7.7]
  CDHC02_0294: DNA polymerase III delta prime subunit [K02341; EC 2.7.7.7]
  CDHC02_1687: DNA polymerase III, delta subunit [K02340; EC 2.7.7.7]
  dnaN (CDHC02_0002): DNA polymerase III subunit beta [K02338; EC 2.7.7.7]
  dnaB (CDHC02_2145): replicative DNA helicase [K02314; EC 5.6.2.3]
  dnaG (CDHC02_1569): DNA primase [K02316; EC 2.7.7.101]
  CDHC02_1732: putative single-strand binding protein [K03111]
  ssb1 (CDHC02_2147): single-stranded DNA-binding protein [K03111]
  CDHC02_1549: 2,3-bisphosphoglycerate-dependent phosphoglycerate mutase [K22316; EC 3.1.26.4, 3.1.3.73]
  rnhB (CDHC02_1412): ribonuclease HII [K03470; EC 3.1.26.4]
  polA (CDHC02_1055): DNA polymerase I [K02335; EC 2.7.7.7]
  lig (CDHC02_0986): DNA ligase [K01972; EC 6.5.1.2]
